AGORA2 Acinetobacter baumannii OIFC111: Vitamin B6 metabolism
Organism: Acinetobacter baumannii OIFC111
10 reactions and 9 genes.

reaction | equation | compartment | EC | gene rule | PMID
E4PD: Erythrose 4-phosphate dehydrogenase | D-Erythrose 4-phosphate + H2O + NAD+ <-> 4-Phospho-D-erythronate + 2 H+ + NADH | cytosol | 1.2.1.72 | 903935.3.2362.peg | -
PERD: Erythronate 4-phosphate (4per) dehydrogenase | 4-Phospho-D-erythronate + NAD+ <-> H+ + NADH + 2-Oxo-3-hydroxy-4-phosphobutanoate | cytosol | 1.1.1.290 | 903935.3.3366_4.peg or 903935.3.982_3.peg | -
OHPBAT: O-Phospho-4-hydroxy-L-threonine:2-oxoglutarate aminotransferase | L-glutamate + 2-Oxo-3-hydroxy-4-phosphobutanoate <-> 2-Oxoglutarate + O-Phospho-4-hydroxy-L-threonine | cytosol | 2.6.1.52 | 903935.3.1004.peg | -
4HTHRS: 4-Hydroxy-L-threonine synthase | H2O + O-Phospho-4-hydroxy-L-threonine -> 4-Hydroxy-L-threonine + phosphate | cytosol | 4.2.3.1 | ACIN5111_RS22780 | -
PHTHRDH: NAD-dependent threonine 4-phosphate dehydrogenase | NAD+ + O-Phospho-4-hydroxy-L-threonine <-> 2-Amino-3-oxo-4-phosphonooxybutyrate + H+ + NADH | cytosol | 1.1.1.262 | 903935.3.2169_6.peg | -
PDX5PSYN: pyridoxine 5-phosphate synthase | 3-Amino-2-oxopropyl phosphate + 1-deoxy-D-xylulose 5-phosphate -> 2 H2O + H+ + Pyridoxine 5-phosphate + phosphate | cytosol | 2.6.99.2 | 903935.3.1073.peg | -
PDX5PO: Pyridoxine 5-Phosphate Oxidase | O2 + Pyridoxine 5-phosphate -> Hydrogen peroxide + Pyridoxal 5-phosphate | cytosol | 1.4.3.5 | 903935.3.3109.peg | -
PDX5PO2: pyridoxine 5-phosphate oxidase (anaerboic | NAD+ + Pyridoxine 5-phosphate -> H+ + NADH + Pyridoxal 5-phosphate | cytosol | 1.4.3.5 | - | -
PLPS: Pyridoxine biosynthesis glutamine amidotransferase | Glyceraldehyde 3-phosphate + L-glutamine + D-ribulose 5-phosphate(2-) -> L-glutamate + 3 H2O + H+ + phosphate + Pyridoxal 5-phosphate | cytosol | 2.4.2.- | - | -
PYAM5POr: Pyridoxamine 5-Phosphate Oxidase | H2O + O2 + Pyridoxamine 5-phosphate -> Hydrogen peroxide + Ammonium + Pyridoxal 5-phosphate | cytosol | 1.4.3.5 | ACIN5111_RS19870 | -

Genes: ACIN5111_RS22780, 903935.3.2362.peg, 903935.3.1004.peg, 903935.3.3109.peg, 903935.3.1073.peg, 903935.3.3366_4.peg, 903935.3.982_3.peg, 903935.3.2169_6.peg, ACIN5111_RS19870